Gut microbiome atlas model msp_1070: D-Glutamine and D-glutamate metabolism
Organism: [Butyricicoccus] pullicaecorum (metagenomic species pangenome msp_1070)
3 reactions.
The model file names no subsystems; reactions are grouped by the subsystem or pathway that their identifiers have in BiGG, VMH, KEGG or MetaCyc, so a group may be only a fragment of its pathway.

reaction | equation | compartment | EC | gene rule | PMID
L-Glutamate racemase | L-Glutamate ⇌ D-Glutamate | cytosol | 5.1.1.3 | - | -
UDP-N-acetylmuramoyl-L-alanine:D-glutamate ligase(ADP-forming) | ATP + D-Glutamate + UDP-N-acetylmuramoyl-L-alanine → ADP + Phosphate + H+ + UDP-N-acetylmuramoyl-L-alanyl-D-glutamate | cytosol | 6.3.2.9 | - | -
UDP-N-acetylmuramate:L-alanine ligase (ADP-forming) | ATP + L-Alanine + UDP-MurNAc → ADP + Phosphate + H+ + UDP-N-acetylmuramoyl-L-alanine | cytosol | 6.3.2.8 | - | -